AGORA2 Klebsiella pneumoniae UHKPC40: Drug metabolism
Organism: Klebsiella pneumoniae UHKPC40
13 reactions and 4 genes.
Reactions are grouped by the subsystem they have in other AGORA2 strains.

- 5-Aminosalicylic Acid (Mesalamine) + Acetyl-CoA → N-Acetyl-5-Aminosalicylic Acid + CoA in the cytoplasm. 5-aminosalicylic acid acetylation, encoded by 1284787.3.5275_48.peg.
- O2 [periplasm] + R788 (Fostamatinib) [periplasm] → CO2 [periplasm] + H+ [cytoplasm] + phosphate [cytoplasm] + R406 [periplasm]. Glycerone Phosphate Phosphohydrolase (Fostamatinib), periplasmatic, no gene assigned.
- Chloramphenicol [periplasm] + H+ [cytoplasm] + NADPH [cytoplasm] ⇌ H2O [cytoplasm] + NADP+ [cytoplasm] + Nitrosochloramphenicol [periplasm]. Chloramphenicol Microbiota nitroreduction, periplasmatic, no gene assigned.
- 4 H+ [cytoplasm] + 0.5 O2 [cytoplasm] + Ubiquinol-8 [cytoplasm] → H2O [cytoplasm] + 4 H+ [periplasm] + Ubiquinone-8 [cytoplasm]. Cytochrome Cbb3 oxidase (Ubiquinol), periplasmatic, no gene assigned.
- Clonazepam [periplasm] + 3 H+ [cytoplasm] + 3 NADPH [cytoplasm] ⇌ 7-Aminoclonazepam [periplasm] + 2 H2O [cytoplasm] + 3 NADP+ [cytoplasm]. Clonazepam Microbiota nitroreduction, periplasmatic, no gene assigned.
- 5-Fluorocytosine + H2O + H+ → 5-Fluorouracil + Ammonium in the cytoplasm. Cytosine Deaminase (5-Fluorocytosine), encoded by 1284787.3.2358.peg or 1284787.3.4408.peg or 1284787.3.4584.peg.
- ATP [cytoplasm] + H2O [cytoplasm] + potassium [periplasm] → ADP [cytoplasm] + H+ [periplasm] + potassium [cytoplasm] + phosphate [cytoplasm]. H+/K+ Gastric/Non-Gastric P-ATPase And ABC ATPase, periplasmatic (EC 3.6.3.10, 3.6.3.12), no gene assigned.
- Acetyl-CoA + Isoniazid ⇌ N-Acetylisoniazid + CoA in the cytoplasm. 5-aminosalicylic acid acetylation, encoded by 1284787.3.5275_48.peg.
- 2 H2O + Kestose (2 fru, 1 glc inulin-type fructo-oligosaccharide) → 2 D-Fructose + D-glucose in the periplasm. Beta-2-1 fructan degradation, extracellular, periplasmatic, no gene assigned.
- 4 H2O + Kestopentaose (4 fru, 1 glc inulin-type fructo-oligosaccharide) → 4 D-Fructose + D-glucose in the periplasm. Beta-2-1 fructan degradation, extracellular, periplasmatic, no gene assigned.
- 3 H2O + Kestotetraose (3 fru, 1 glc inulin-type fructo-oligosaccharide) → 3 D-Fructose + D-glucose in the periplasm. Beta-2-1 fructan degradation, extracellular, periplasmatic, no gene assigned.
- 3 H+ [periplasm] + 3 NADPH [cytoplasm] + Nitrazepam, Benzalin, Neozepam [periplasm] ⇌ 7-Amino Nitrozepam [periplasm] + 2 H2O [periplasm] + 3 NADP+ [cytoplasm]. Nitrazepam Microbiota nitroreduction, periplasmatic, no gene assigned.
- 2 H+ [periplasm] + NADH [cytoplasm] + NADP+ [cytoplasm] → 2 H+ [cytoplasm] + NAD+ [cytoplasm] + NADPH [cytoplasm]. NAD(P) transhydrogenase, periplasmatic (EC 1.6.1.1), no gene assigned.